GCA_000011065.1 (dienerlab/2026_strain_course): diethylphosphate degradation
Organism: an organism or community that the file does not name
5 reactions and 5 genes.

- H2O + Glycerone-phosphate → Phosphate + Glycerone in the cytosol. Glycerone phosphate phosphohydrolase (alkaline optimum) (EC 3.1.3.2, 3.1.3.1), encoded by AE015928_1_1927 or AE015928_1_2807 or AE015928_1_3087 or AE015928_1_3741 or AE015928_1_4477.
- H2O + Thiamine phosphate → Phosphate + Thiamin in the cytosol. thiamin monophosphate phosphohydrolase (EC 3.1.3.2, 3.1.3.1), encoded by AE015928_1_1927 or AE015928_1_2807 or AE015928_1_3087 or AE015928_1_3741 or AE015928_1_4477.
- H2O + 4-Nitrophenyl phosphate → Phosphate + PNP in the cytosol. 4-Nitrophenyl phosphate phosphohydrolase (EC 3.1.3.2, 3.1.3.1), encoded by AE015928_1_1927 or AE015928_1_2807 or AE015928_1_3087 or AE015928_1_3741 or AE015928_1_4477.
- 3 H2O + 7,8-Dihydroneopterin 3'-triphosphate → 2 H+ + 3 Phosphate + Dihydroneopterin in the cytosol. 2-Amino-4-hydroxy-6-(erythro-1,2,3-trihydroxypropyl) dihydropteridine triphosphate phosphohydrolase (alkaline optimum) (EC 3.1.3.2, 3.1.3.1), encoded by AE015928_1_1927 or AE015928_1_2807 or AE015928_1_3087 or AE015928_1_3741 or AE015928_1_4477.
- H2O + ethylphosphate → Phosphate + Ethanol in the cytosol. alkaline phosphatase (EC 3.1.3.2, 3.1.3.1), encoded by AE015928_1_1927 or AE015928_1_2807 or AE015928_1_3087 or AE015928_1_3741 or AE015928_1_4477.